Path2Models BMID000000141910: Propanoate metabolism
Organism: Streptococcus mutans serotype c (strain NN2025)
7 reactions and 11 genes.
The model assigns no subsystems; reactions are grouped by the KEGG pathway of their KEGG reaction, so a group may be only a fragment of its pathway. Arrows are two-way because the pipeline did not curate directions.

- CoA + acetoacetyl-CoA(4-) <=> 2 acetyl-CoA(4-) in the intracellular. Acetyl-CoA:acetyl-CoA C-acetyltransferase (EC 2.3.1.16, 2.3.1.9), encoded by SmuNN2025_1777.
- H(+) + malonyl-CoA(5-) + ADP + phosphate <=> acetyl-CoA(4-) + ATP + bicarbonate in the intracellular. Acetyl-CoA:carbon-dioxide ligase (ADP-forming) (EC 6.4.1.2), encoded by SmuNN2025_0385 or SmuNN2025_0387 or SmuNN2025_0388 or SmuNN2025_0389.
- ATP + propionate <=> propanoyl phosphate + ADP in the intracellular. ATP:propanoate phosphotransferase (EC 2.7.2.1, 2.7.2.15), encoded by SmuNN2025_0179.
- CoA + propanoyl phosphate <=> propionyl-CoA(4-) + phosphate in the intracellular. propanoyl-CoA:phosphate propanoyltransferase (EC 2.3.1.8, 2.3.1.n10), encoded by SmuNN2025_0990.
- formate + propionyl-CoA(4-) <=> CoA + 2-oxobutanoate in the intracellular. propanoyl-CoA:formate C-propanoyltransferase (EC 2.3.1.54), encoded by SmuNN2025_1479 or SmuNN2025_1558.
- H(+) + NADH(2-) + 2-oxobutanoate <=> 2-hydroxybutyrate + NAD(+) in the intracellular. 2-Hydroxybutyrate:NAD+ oxidoreductase (EC 1.1.1.27), encoded by SmuNN2025_0926.
- H(+) + NADH(2-) + propanal <=> propan-1-ol + NAD(+) in the intracellular. Propane-1,3-diol:NAD+ 1-oxidoreductase (EC 1.1.1.1, 1.1.1.202), encoded by MetaCyc_GH9C_303_MONOMER.